A KEGG organism pathway
Organism: Alteromonas mediterranea UM4b (Prokaryotes > Bacteria > other Gammaproteobacteria > Alteromonas) (part 4 of 8)
Derived from the reference map by orthology, which does not show that the pathway is active here.

[Reaction sequence 54 (genes listed for only part of it)]
11) Sedoheptulose 7-phosphate + D-Glyceraldehyde 3-phosphate <=> D-Ribose 5-phosphate + D-Xylulose 5-phosphate (R01641, EC 2.2.1.1). Catalysed by transketolase: I636_04055, I636_18905.
12) D-Ribose 5-phosphate <=> D-Ribulose 5-phosphate. Reaction R01056. No gene is listed for this step.
13) From the product of step 11: D-Xylulose 5-phosphate <=> D-Ribulose 5-phosphate. D-Ribulose 5-phosphate <=> D-Xylulose 5-phosphate (R01529, EC 5.1.3.1). Catalysed by ribulose-phosphate 3-epimerase: I636_02285.
14) D-Ribulose 5-phosphate <=> D-Ribulose 1,5-bisphosphate. ATP + D-Ribulose 5-phosphate <=> ADP + D-Ribulose 1,5-bisphosphate (R01523, EC 2.7.1.19). Catalysed by phosphoribulokinase: I636_18620.

[Reaction sequence 55 (genes listed for only part of it)]
1) L-Glutamate <=> L-Glutamyl-tRNA(Glu). tRNA(Glu) + L-Glutamate + ATP <=> L-Glutamyl-tRNA(Glu) + Diphosphate + AMP (R05578, EC 6.1.1.17). Catalysed by glutamyl-tRNA synthetase: I636_07320.
2) L-Glutamyl-tRNA(Glu) <=> (S)-4-Amino-5-oxopentanoate. Reaction R04109 (I636_07810), as in step 1 of reaction sequence 13.
3) (S)-4-Amino-5-oxopentanoate <=> 5-Aminolevulinate. Reaction R02272 (I636_02200), as in step 2 of reaction sequence 13.
4) 5-Aminolevulinate <=> Porphobilinogen. Reaction R00036 (I636_02590), as in step 3 of reaction sequence 13.
5) Porphobilinogen <=> Hydroxymethylbilane. Reaction R00084 (hemC), as in step 4 of reaction sequence 13.
6) Hydroxymethylbilane <=> Uroporphyrinogen III. Reaction R03165 (I636_00675), as in step 5 of reaction sequence 13.
7) Uroporphyrinogen III <=> Coproporphyrinogen III. Uroporphyrinogen III <=> Coproporphyrinogen III + 4 CO2 (R03197, EC 4.1.1.37). Catalysed by uroporphyrinogen decarboxylase: hemE (I636_17970).
8) Coproporphyrinogen III <=> Protoporphyrinogen IX. Coproporphyrinogen III + Oxygen <=> Protoporphyrinogen IX + 2 CO2 + 2 H2O (R03220, EC 1.3.3.3). Catalysed by coproporphyrinogen III oxidase: I636_00130. Alternatively: Coproporphyrinogen III + 2 S-Adenosyl-L-methionine <=> Protoporphyrinogen IX + 2 CO2 + 2 L-Methionine + 2 5'-Deoxyadenosine (R06895, EC 1.3.98.3). Catalysed by oxygen-independent coproporphyrinogen III oxidase: I636_11365.
9) Protoporphyrinogen IX <=> Protoporphyrin. Protoporphyrinogen IX + 3 Acceptor <=> Protoporphyrin + 3 Reduced acceptor (R12605, EC 1.3.99.-). Catalysed by protoporphyrinogen IX oxidase: I636_15200, I636_16005.
10) Protoporphyrin <=> Heme. Reaction R00310. No gene is listed for this step.

[Reaction sequence 56 (genes listed for only part of it)]
1) UDP-N-acetyl-alpha-D-glucosamine <=> UDP-3-O-(3-hydroxytetradecanoyl)-N-acetylglucosamine. (3R)-3-Hydroxytetradecanoyl-[acyl-carrier protein] + UDP-N-acetyl-alpha-D-glucosamine <=> Acyl-carrier protein + UDP-3-O-(3-hydroxytetradecanoyl)-N-acetylglucosamine (R04567, EC 2.3.1.129). Catalysed by UDP-N-acetylglucosamine acyltransferase: I636_04880.
2) UDP-3-O-(3-hydroxytetradecanoyl)-N-acetylglucosamine <=> UDP-3-O-(3-hydroxytetradecanoyl)-D-glucosamine. UDP-3-O-(3-hydroxytetradecanoyl)-N-acetylglucosamine + H2O <=> UDP-3-O-(3-hydroxytetradecanoyl)-D-glucosamine + Acetate (R04587, EC 3.5.1.108). Catalysed by UDP-3-O-[3-hydroxymyristoyl] N-acetylglucosamine deacetylase: lpxC (I636_14485).
3) UDP-3-O-(3-hydroxytetradecanoyl)-D-glucosamine <=> UDP-2,3-bis(3-hydroxytetradecanoyl)glucosamine. UDP-3-O-(3-hydroxytetradecanoyl)-D-glucosamine + (3R)-3-Hydroxytetradecanoyl-[acyl-carrier protein] <=> UDP-2,3-bis(3-hydroxytetradecanoyl)glucosamine + Acyl-carrier protein (R04550, EC 2.3.1.191). Catalysed by UDP-3-O-[3-hydroxymyristoyl] glucosamine N-acyltransferase: I636_12985.
4) UDP-2,3-bis(3-hydroxytetradecanoyl)glucosamine <=> Lipid X. UDP-2,3-bis(3-hydroxytetradecanoyl)glucosamine + H2O <=> UMP + Lipid X (R04549, EC 3.6.1.54). Catalysed by UDP-2,3-diacylglucosamine hydrolase: I636_12170.
5) UDP-2,3-bis(3-hydroxytetradecanoyl)glucosamine + Lipid X <=> Lipid A disaccharide. UDP-2,3-bis(3-hydroxytetradecanoyl)glucosamine + Lipid X <=> UDP + Lipid A disaccharide (R04606, EC 2.4.1.182). Catalysed by lipid-A-disaccharide synthase: I636_04885.
6) Lipid A disaccharide <=> 2,3,2'3'-Tetrakis(3-hydroxytetradecanoyl)-D-glucosaminyl-1,6-beta-D-glucosamine 1,4'-bisphosphate. ATP + Lipid A disaccharide <=> ADP + 2,3,2'3'-Tetrakis(3-hydroxytetradecanoyl)-D-glucosaminyl-1,6-beta-D-glucosamine 1,4'-bisphosphate (R04657, EC 2.7.1.130). Catalysed by tetraacyldisaccharide 4'-kinase: I636_09815.
7) 2,3,2'3'-Tetrakis(3-hydroxytetradecanoyl)-D-glucosaminyl-1,6-beta-D-glucosamine 1,4'-bisphosphate <=> 3-Deoxy-D-manno-octulosonyl-lipid IV(A). 2,3,2'3'-Tetrakis(3-hydroxytetradecanoyl)-D-glucosaminyl-1,6-beta-D-glucosamine 1,4'-bisphosphate + CMP-3-deoxy-D-manno-octulosonate <=> 3-Deoxy-D-manno-octulosonyl-lipid IV(A) + CMP (R04658, EC 2.4.99.12). Catalysed by 3-deoxy-D-manno-octulosonic-acid transferase: I636_02090.
8) 3-Deoxy-D-manno-octulosonyl-lipid IV(A) <=> KDO2-lipid IVA. 3-Deoxy-D-manno-octulosonyl-lipid IV(A) + CMP-3-deoxy-D-manno-octulosonate <=> KDO2-lipid IVA + CMP (R05074, EC 2.4.99.13). Catalysed by 3-deoxy-D-manno-octulosonic-acid transferase: I636_02090.
9) KDO2-lipid IVA <=> Lauroyl-KDO2-lipid IV(A). Dodecanoyl-[acyl-carrier protein] + KDO2-lipid IVA <=> Lauroyl-KDO2-lipid IV(A) + Acyl-carrier protein (R05146, EC 2.3.1.241). Catalysed by Kdo2-lipid IVA lauroyltransferase/acyltransferase: I636_13830.
10) Lauroyl-KDO2-lipid IV(A) <=> KDO2-lipid A. Reaction R05075. No gene is listed for this step.

[Reaction sequence 57 (genes listed for only part of it)]
1) alpha-D-Glucose <=> alpha-D-Glucose 6-phosphate. Reaction R01786 (I636_11730, I636_11805), as in step 1 of reaction sequence 42.
2) alpha-D-Glucose 6-phosphate <=> D-Fructose 6-phosphate. Reaction R13199. No gene is listed for this step.
3) D-Fructose 6-phosphate <=> D-Fructose 1,6-bisphosphate. ATP + D-Fructose 6-phosphate <=> ADP + D-Fructose 1,6-bisphosphate (R00756, EC 2.7.1.11). Catalysed by 6-phosphofructokinase 1: I636_10120.
4) D-Fructose 1,6-bisphosphate <=> Glycerone phosphate + D-Glyceraldehyde 3-phosphate. Reaction R01068 (I636_04070), as in step 7 of reaction sequence 12.
5) Glycerone phosphate <=> D-Glyceraldehyde 3-phosphate. Reaction R01015 (I636_09530), as in step 6 of reaction sequence 12.
6) D-Glyceraldehyde 3-phosphate <=> 3-Phospho-D-glyceroyl phosphate. Reaction R01061 (I636_11680, I636_11715), as in step 5 of reaction sequence 12.
7) 3-Phospho-D-glyceroyl phosphate <=> 3-Phospho-D-glycerate. Reaction R01512 (pgk), as in step 4 of reaction sequence 12.
8) 3-Phospho-D-glycerate <=> 2-Phospho-D-glycerate. Reaction R01518 (I636_02000), as in step 3 of reaction sequence 12.
9) 2-Phospho-D-glycerate <=> Phosphoenolpyruvate. Reaction R00658 (I636_04575), as in step 2 of reaction sequence 12.
10) Phosphoenolpyruvate <=> Pyruvate. ATP + Pyruvate <=> ADP + Phosphoenolpyruvate (R00200, EC 2.7.1.40). Catalysed by pyruvate kinase: I636_11755, I636_11830.

[Reaction sequence 58 (genes listed for only part of it)]
1) L-Aspartate <=> 4-Phospho-L-aspartate. Reaction R00480 (I636_03655, thrA), as in step 1 of reaction sequence 8.
2) 4-Phospho-L-aspartate <=> L-Aspartate 4-semialdehyde. Reaction R02291 (I636_07095, I636_12285), as in step 2 of reaction sequence 8.
3) L-Aspartate 4-semialdehyde <=> L-Homoserine. Reaction R01773 (thrA), as in step 3 of reaction sequence 20. Alternatively: Reaction R01775 (thrA), as in step 3 of reaction sequence 20.
4) L-Homoserine <=> O-Succinyl-L-homoserine. Succinyl-CoA + L-Homoserine <=> CoA + O-Succinyl-L-homoserine (R01777, EC 2.3.1.46). Catalysed by homoserine O-acetyltransferase/O-succinyltransferase: I636_07550; homoserine O-succinyltransferase/O-acetyltransferase: I636_05415.
5) O-Succinyl-L-homoserine <=> L-Cystathionine. Reaction R03260. No gene is listed for this step.
6) From the product of step 3: L-Homoserine <=> O-Phospho-L-homoserine. Reaction R01771 (I636_14815), as in step 4 of reaction sequence 20.
7) O-Phospho-L-homoserine <=> L-Cystathionine. Reaction R13363. No gene is listed for this step.
8) L-Cystathionine <=> L-Homocysteine. L-Cystathionine + H2O <=> L-Homocysteine + Ammonia + Pyruvate (R01286, EC 4.4.1.13). Catalysed by cysteine-S-conjugate beta-lyase: I636_10555, I636_15220.
9) L-Homocysteine <=> L-Methionine. 5-Methyltetrahydrofolate + L-Homocysteine <=> Tetrahydrofolate + L-Methionine (R00946, EC 2.1.1.13). Catalysed by 5-methyltetrahydrofolate--homocysteine methyltransferase: I636_05425. Alternatively: 5-Methyltetrahydropteroyltri-L-glutamate + L-Homocysteine <=> Tetrahydropteroyltri-L-glutamate + L-Methionine (R04405, EC 2.1.1.14). Catalysed by 5-methyltetrahydropteroyltriglutamate--homocysteine methyltransferase: I636_11460.

[Reaction sequence 59 (genes listed for only part of it)]
1) Acetyl-CoA <=> Pyruvate. Reaction R01196 or R10866. No gene is listed for this step.
2) Pyruvate <=> Phosphoenolpyruvate. ATP + Pyruvate + H2O <=> AMP + Phosphoenolpyruvate + Orthophosphate (R00199, EC 2.7.9.2). Catalysed by pyruvate, water dikinase: I636_09260.
3) Phosphoenolpyruvate <=> Oxaloacetate. Orthophosphate + Oxaloacetate <=> H2O + Phosphoenolpyruvate + CO2 (R00345, EC 4.1.1.31). Catalysed by phosphoenolpyruvate carboxylase: I636_16605.
4) Oxaloacetate <=> (S)-Malate. Reaction R00342 (I636_16625), as in step 10 of reaction sequence 4.
5) (S)-Malate <=> Fumarate. Reaction R01082 (I636_10220, I636_15180), as in step 9 of reaction sequence 4.
6) Fumarate <=> Succinate. Reaction R02164 (sdhA, I636_09895, I636_09880, I636_09885), as in step 8 of reaction sequence 4.
7) Succinate <=> Succinyl-CoA. Reaction R00405 (I636_09915, I636_09910), as in step 7 of reaction sequence 4.
8) Succinyl-CoA <=> 2-Oxoglutarate. Reaction R01197. No gene is listed for this step.
9) 2-Oxoglutarate <=> Isocitrate. Reaction R00267 (I636_09330), as in step 3 of reaction sequence 4.
10) Isocitrate <=> cis-Aconitate. Reaction R01900 (I636_03625, I636_03645, I636_02010), as in step 2 of reaction sequence 4.
11) cis-Aconitate <=> Citrate. Reaction R01325 (I636_03625, I636_03645, I636_02010), as in step 2 of reaction sequence 4.
12) Citrate <=> (3S)-Citryl-CoA. Reaction R01322. No gene is listed for this step.
13) (3S)-Citryl-CoA <=> Oxaloacetate + Acetyl-CoA. Reaction R00354. No gene is listed for this step.

[Reaction sequence 60 (genes listed for only part of it)]
1) D-Glyceraldehyde 3-phosphate + Pyruvate <=> 1-Deoxy-D-xylulose 5-phosphate. Pyruvate + D-Glyceraldehyde 3-phosphate <=> 1-Deoxy-D-xylulose 5-phosphate + CO2 (R05636, EC 2.2.1.7). Catalysed by 1-deoxy-D-xylulose-5-phosphate synthase: I636_12935.
2) 1-Deoxy-D-xylulose 5-phosphate <=> 2-C-Methyl-D-erythritol 4-phosphate. 2-C-Methyl-D-erythritol 4-phosphate + NADP+ <=> 1-Deoxy-D-xylulose 5-phosphate + NADPH + H+ (R05688, EC 1.1.1.267). Catalysed by 1-deoxy-D-xylulose-5-phosphate reductoisomerase: I636_04855.
3) 2-C-Methyl-D-erythritol 4-phosphate <=> 4-(Cytidine 5'-diphospho)-2-C-methyl-D-erythritol. 2-C-Methyl-D-erythritol 4-phosphate + CTP <=> 4-(Cytidine 5'-diphospho)-2-C-methyl-D-erythritol + Diphosphate (R05633, EC 2.7.7.60). Catalysed by 2-C-methyl-D-erythritol 4-phosphate cytidylyltransferase: I636_03000.
4) 4-(Cytidine 5'-diphospho)-2-C-methyl-D-erythritol <=> 2-Phospho-4-(cytidine 5'-diphospho)-2-C-methyl-D-erythritol. 4-(Cytidine 5'-diphospho)-2-C-methyl-D-erythritol + ATP <=> 2-Phospho-4-(cytidine 5'-diphospho)-2-C-methyl-D-erythritol + ADP (R05634, EC 2.7.1.148). Catalysed by 4-diphosphocytidyl-2-C-methyl-D-erythritol kinase: ipk (I636_07800).
5) 2-Phospho-4-(cytidine 5'-diphospho)-2-C-methyl-D-erythritol <=> 2-C-Methyl-D-erythritol 2,4-cyclodiphosphate. 2-Phospho-4-(cytidine 5'-diphospho)-2-C-methyl-D-erythritol <=> 2-C-Methyl-D-erythritol 2,4-cyclodiphosphate + CMP (R05637, EC 4.6.1.12). Catalysed by 2-C-methyl-D-erythritol 2,4-cyclodiphosphate synthase: ispF (I636_02995).
6) 2-C-Methyl-D-erythritol 2,4-cyclodiphosphate <=> 1-Hydroxy-2-methyl-2-butenyl 4-diphosphate. 2-C-Methyl-D-erythritol 2,4-cyclodiphosphate + 2 Reduced ferredoxin <=> 1-Hydroxy-2-methyl-2-butenyl 4-diphosphate + H2O + 2 Oxidized ferredoxin (R08689, EC 1.17.7.1). Catalysed by (E)-4-hydroxy-3-methylbut-2-enyl-diphosphate synthase: I636_13355. Alternatively: 1-Hydroxy-2-methyl-2-butenyl 4-diphosphate + H2O + Oxidized flavodoxin <=> 2-C-Methyl-D-erythritol 2,4-cyclodiphosphate + Reduced flavodoxin (R10859, EC 1.17.7.3). Catalysed by (E)-4-hydroxy-3-methylbut-2-enyl-diphosphate synthase: I636_13355.
7) 1-Hydroxy-2-methyl-2-butenyl 4-diphosphate <=> Isopentenyl diphosphate. 1-Hydroxy-2-methyl-2-butenyl 4-diphosphate + 2 Reduced ferredoxin + 2 H+ <=> Isopentenyl diphosphate + 2 Oxidized ferredoxin + H2O (R05884, EC 1.17.7.4). Catalysed by 4-hydroxy-3-methylbut-2-en-1-yl diphosphate reductase: I636_13170.
8) Isopentenyl diphosphate <=> Dimethylallyl diphosphate. Reaction R01123. No gene is listed for this step.

[Reaction sequence 61 (genes listed for only part of it)]
1) D-Ribulose 1,5-bisphosphate <=> 2-Phosphoglycolate + 3-Phospho-D-glycerate. Reaction R03140. No gene is listed for this step.
2) 2-Phosphoglycolate <=> Glycolate. 2-Phosphoglycolate + H2O <=> Glycolate + Orthophosphate (R01334, EC 3.1.3.18). Catalysed by phosphoglycolate phosphatase: I636_08780, I636_10880.
3) Glycolate + Oxygen <=> Glyoxylate + Hydrogen peroxide. Reaction R00475. No gene is listed for this step.
4) Hydrogen peroxide => Oxygen. 2 Hydrogen peroxide <=> Oxygen + 2 H2O (R00009, EC 1.11.1.6). Catalysed by catalase: I636_02380, I636_12205.
5) From the product of step 3: Glyoxylate + L-Glutamate <=> 2-Oxoglutarate + Glycine. Glycine + 2-Oxoglutarate <=> Glyoxylate + L-Glutamate (R00372, EC 2.6.1.44). Catalysed by alanine-glyoxylate transaminase / serine-glyoxylate transaminase / serine-pyruvate transaminase: I636_10275.
* Alternative to step 5: Glyoxylate <=> Glycine. L-Alanine + Glyoxylate <=> Pyruvate + Glycine (R00369, EC 2.6.1.44). Catalysed by alanine-glyoxylate transaminase / serine-glyoxylate transaminase / serine-pyruvate transaminase: I636_10275.
6) Glycine <=> L-Serine. 5,10-Methylenetetrahydrofolate + Glycine + H2O <=> Tetrahydrofolate + L-Serine (R00945, EC 2.1.2.1). Catalysed by glycine hydroxymethyltransferase: glyA (I636_12980).
7) L-Serine + Glyoxylate <=> Hydroxypyruvate + Glycine (R00588, EC 2.6.1.45). Catalysed by alanine-glyoxylate transaminase / serine-glyoxylate transaminase / serine-pyruvate transaminase: I636_10275.
8) Hydroxypyruvate <=> D-Glycerate. D-Glycerate + NAD+ <=> Hydroxypyruvate + NADH + H+ (R01388, EC 1.1.1.29). Catalysed by glycerate dehydrogenase: I636_19160.
9) D-Glycerate <=> 3-Phospho-D-glycerate. ATP + D-Glycerate <=> ADP + 3-Phospho-D-glycerate (R01514, EC 2.7.1.31). Catalysed by D-glycerate 3-kinase: I636_10860.
10) From the product of step 7: Glycine <=> Ammonia. Glycine + Tetrahydrofolate + NAD+ <=> 5,10-Methylenetetrahydrofolate + Ammonia + CO2 + NADH + H+ (R01221, EC 1.4.1.27). Catalysed by dihydrolipoyl dehydrogenase: I636_06025, I636_14395.

[Reaction sequence 62 (genes listed for only part of it)]
1) Malonyl-[acyl-carrier protein] <=> Malonyl-[acp] methyl ester. S-Adenosyl-L-methionine + Malonyl-[acyl-carrier protein] <=> S-Adenosyl-L-homocysteine + Malonyl-[acp] methyl ester (R09543, EC 2.1.1.197). Catalysed by malonyl-CoA O-methyltransferase: I636_07255.
2) Malonyl-[acp] methyl ester <=> 3-Ketoglutaryl-[acp] methyl ester. Malonyl-[acp] methyl ester + Malonyl-[acyl-carrier protein] <=> 3-Ketoglutaryl-[acp] methyl ester + CO2 + Acyl-carrier protein (R10115, EC 2.3.1.179, 2.3.1.41). Catalysed by 3-oxoacyl-[acyl-carrier-protein] synthase I: I636_12320; 3-oxoacyl-[acyl-carrier-protein] synthase II: I636_08825.
3) 3-Ketoglutaryl-[acp] methyl ester <=> 3-Hydroxyglutaryl-[acp] methyl ester. 3-Ketoglutaryl-[acp] methyl ester + NADPH + H+ <=> 3-Hydroxyglutaryl-[acp] methyl ester + NADP+ (R10116, EC 1.1.1.100). Catalysed by 3-oxoacyl-[acyl-carrier protein] reductase: I636_05185, I636_08815.
4) 3-Hydroxyglutaryl-[acp] methyl ester <=> Enoylglutaryl-[acp] methyl ester. 3-Hydroxyglutaryl-[acp] methyl ester <=> Enoylglutaryl-[acp] methyl ester + H2O (R10117, EC 4.2.1.59). Catalysed by 3-hydroxyacyl-[acyl-carrier-protein] dehydratase: fabZ.
5) Enoylglutaryl-[acp] methyl ester <=> Glutaryl-[acp] methyl ester. Reaction R10118. No gene is listed for this step.
6) Glutaryl-[acp] methyl ester <=> 3-Ketopimeloyl-[acp] methyl ester. Glutaryl-[acp] methyl ester + Malonyl-[acyl-carrier protein] <=> 3-Ketopimeloyl-[acp] methyl ester + CO2 + Acyl-carrier protein (R10119, EC 2.3.1.179, 2.3.1.41). Catalysed by 3-oxoacyl-[acyl-carrier-protein] synthase I: I636_12320; 3-oxoacyl-[acyl-carrier-protein] synthase II: I636_08825.
7) 3-Ketopimeloyl-[acp] methyl ester <=> 3-Hydroxypimeloyl-[acp] methyl ester. 3-Ketopimeloyl-[acp] methyl ester + NADPH + H+ <=> 3-Hydroxypimeloyl-[acp] methyl ester + NADP+ (R10120, EC 1.1.1.100). Catalysed by 3-oxoacyl-[acyl-carrier protein] reductase: I636_05185, I636_08815.
8) 3-Hydroxypimeloyl-[acp] methyl ester <=> Enoylpimeloyl-[acp] methyl ester. 3-Hydroxypimeloyl-[acp] methyl ester <=> Enoylpimeloyl-[acp] methyl ester + H2O (R10121, EC 4.2.1.59). Catalysed by 3-hydroxyacyl-[acyl-carrier-protein] dehydratase: fabZ.
9) Enoylpimeloyl-[acp] methyl ester <=> Pimeloyl-[acyl-carrier protein] methyl ester. Reaction R10122. No gene is listed for this step.
10) Pimeloyl-[acyl-carrier protein] methyl ester <=> Pimeloyl-[acyl-carrier protein]. Pimeloyl-[acyl-carrier protein] methyl ester + H2O <=> Pimeloyl-[acyl-carrier protein] + Methanol (R09725, EC 3.1.1.85). Catalysed by pimeloyl-[acyl-carrier protein] methyl ester esterase: I636_18980.

[Reaction sequence 63 (genes listed for only part of it)]
1) Sulfur-carrier protein <=> Adenylyl-[sulfur-carrier protein]. Sulfur-carrier protein + ATP <=> Adenylyl-[sulfur-carrier protein] + Diphosphate (R07459, EC 2.7.7.73). Catalysed by sulfur carrier protein ThiS adenylyltransferase: I636_00650.
2) Adenylyl-[sulfur-carrier protein] <=> Thiocarboxy-[sulfur-carrier protein]. Reaction R07461. No gene is listed for this step.
3) New starting compound: L-Tyrosine <=> Iminoglycine. L-Tyrosine + S-Adenosyl-L-methionine + Reduced acceptor <=> Iminoglycine + 4-Cresol + 5'-Deoxyadenosine + L-Methionine + Acceptor (R10246, EC 4.1.99.19). Catalysed by 2-iminoacetate synthase: thiH (I636_00635).
4) 1-Deoxy-D-xylulose 5-phosphate + Iminoglycine + Thiocarboxy-[sulfur-carrier protein] <=> 2-[(2R,5Z)-2-Carboxy-4-methylthiazol-5(2H)-ylidene]ethyl phosphate. 1-Deoxy-D-xylulose 5-phosphate + Iminoglycine + Thiocarboxy-[sulfur-carrier protein] <=> 2-[(2R,5Z)-2-Carboxy-4-methylthiazol-5(2H)-ylidene]ethyl phosphate + Sulfur-carrier protein + 2 H2O (R10247, EC 2.8.1.10). Catalysed by thiazole synthase: thiG (I636_00640).
5) 2-[(2R,5Z)-2-Carboxy-4-methylthiazol-5(2H)-ylidene]ethyl phosphate <=> 2-(2-Carboxy-4-methylthiazol-5-yl)ethyl phosphate. Reaction R09977. No gene is listed for this step.
6) New starting compound: Aminoimidazole ribotide <=> 4-Amino-2-methyl-5-(phosphooxymethyl)pyrimidine. Aminoimidazole ribotide + S-Adenosyl-L-methionine <=> 4-Amino-2-methyl-5-(phosphooxymethyl)pyrimidine + 5'-Deoxyadenosine + L-Methionine + Formate + CO (R03472, EC 4.1.99.17). Catalysed by phosphomethylpyrimidine synthase: I636_00660.
7) 4-Amino-2-methyl-5-(phosphooxymethyl)pyrimidine <=> 4-Amino-5-hydroxymethyl-2-methylpyrimidine diphosphate. ATP + 4-Amino-2-methyl-5-(phosphooxymethyl)pyrimidine <=> ADP + 4-Amino-5-hydroxymethyl-2-methylpyrimidine diphosphate (R04509, EC 2.7.4.7). Catalysed by hydroxymethylpyrimidine kinase / phosphomethylpyrimidine kinase / thiamine-phosphate diphosphorylase: I636_00655.
8) 4-Amino-5-hydroxymethyl-2-methylpyrimidine diphosphate + 2-(2-Carboxy-4-methylthiazol-5-yl)ethyl phosphate <=> Thiamin monophosphate. 4-Amino-5-hydroxymethyl-2-methylpyrimidine diphosphate + 2-(2-Carboxy-4-methylthiazol-5-yl)ethyl phosphate <=> Thiamin monophosphate + Diphosphate + CO2 (R10712, EC 2.5.1.3). Catalysed by hydroxymethylpyrimidine kinase / phosphomethylpyrimidine kinase / thiamine-phosphate diphosphorylase: I636_00655.
9) Thiamin monophosphate <=> Thiamin diphosphate. ATP + Thiamin monophosphate <=> ADP + Thiamin diphosphate (R00617, EC 2.7.4.16). Catalysed by thiamine-monophosphate kinase: I636_12945.

[Reaction sequence 64 (genes listed for only part of it)]
1) Chorismate <=> 4-Hydroxybenzoate. 4-Hydroxybenzoate + Pyruvate <=> Chorismate (R01302, EC 4.1.3.40). Catalysed by chorismate lyase: I636_00330.
2) 4-Hydroxybenzoate + all-trans-Polyprenyl diphosphate <=> 4-Hydroxy-3-polyprenylbenzoate. all-trans-Polyprenyl diphosphate + 4-Hydroxybenzoate <=> 4-Hydroxy-3-polyprenylbenzoate + Diphosphate (R05000, EC 2.5.1.39). Catalysed by 4-hydroxybenzoate polyprenyltransferase: I636_00335.
3) 4-Hydroxy-3-polyprenylbenzoate <=> 2-Polyprenylphenol. 2-Polyprenylphenol + CO2 <=> 4-Hydroxy-3-polyprenylbenzoate (R04985, EC 4.1.1.98). Catalysed by 4-hydroxy-3-polyprenylbenzoate decarboxylase: I636_17250; flavin prenyltransferase: I636_01005.
4) 2-Polyprenylphenol <=> 2-Polyprenyl-6-hydroxyphenol. Reaction R08768. No gene is listed for this step.
5) 2-Polyprenyl-6-hydroxyphenol <=> 2-Polyprenyl-6-methoxyphenol. 2-Polyprenyl-6-hydroxyphenol + S-Adenosyl-L-methionine <=> 2-Polyprenyl-6-methoxyphenol + S-Adenosyl-L-homocysteine (R08769, EC 2.1.1.222). Catalysed by 2-polyprenyl-6-hydroxyphenyl methylase / 3-demethylubiquinone-9 3-methyltransferase: I636_10715.
6) 2-Polyprenyl-6-methoxyphenol <=> 2-Methoxy-6-all-trans-polyprenyl-1,4-benzoquinol. Reaction R12658. No gene is listed for this step.
7) 2-Methoxy-6-all-trans-polyprenyl-1,4-benzoquinol <=> 5-Methoxy-2-methyl-3-(all-trans-polyprenyl)benzene-1,4-diol. S-Adenosyl-L-methionine + 2-Methoxy-6-all-trans-polyprenyl-1,4-benzoquinol <=> S-Adenosyl-L-homocysteine + 5-Methoxy-2-methyl-3-(all-trans-polyprenyl)benzene-1,4-diol (R09737, EC 2.1.1.201). Catalysed by demethylmenaquinone methyltransferase / 2-methoxy-6-polyprenyl-1,4-benzoquinol methylase: I636_17330.
8) 5-Methoxy-2-methyl-3-(all-trans-polyprenyl)benzene-1,4-diol <=> 3-Demethylubiquinol. 5-Methoxy-2-methyl-3-(all-trans-polyprenyl)benzene-1,4-diol + Reduced acceptor + Oxygen <=> 3-Demethylubiquinol + Acceptor + H2O (R12067, EC 1.14.99.60). Catalysed by 3-demethoxyubiquinol 3-hydroxylase: I636_07690; 3-demethoxyubiquinol 3-hydroxylase: I636_09095.
9) 3-Demethylubiquinol <=> Ubiquinol. S-Adenosyl-L-methionine + 3-Demethylubiquinol <=> S-Adenosyl-L-homocysteine + Ubiquinol (R12657, EC 2.1.1.64). Catalysed by 2-polyprenyl-6-hydroxyphenyl methylase / 3-demethylubiquinone-9 3-methyltransferase: I636_10715.

[Reaction sequence 65 (genes listed for only part of it)]
1) GTP <=> Formamidopyrimidine nucleoside triphosphate. Reaction R00428 (folE), as in step 1 of reaction sequence 3.
2) Formamidopyrimidine nucleoside triphosphate <=> 2,5-Diaminopyrimidine nucleoside triphosphate. Reaction R05046 (folE), as in step 2 of reaction sequence 3.
3) 2,5-Diaminopyrimidine nucleoside triphosphate <=> 2,5-Diamino-6-(5'-triphosphoryl-3',4'-trihydroxy-2'-oxopentyl)-amino-4-oxopyrimidine. Reaction R05048 (folE), as in step 3 of reaction sequence 3.
4) 2,5-Diamino-6-(5'-triphosphoryl-3',4'-trihydroxy-2'-oxopentyl)-amino-4-oxopyrimidine <=> 7,8-Dihydroneopterin 3'-triphosphate. Reaction R04639 (folE), as in step 4 of reaction sequence 3.
5) 7,8-Dihydroneopterin 3'-triphosphate <=> 6-Carboxy-5,6,7,8-tetrahydropterin. Reaction R09959. No gene is listed for this step.
6) 6-Carboxy-5,6,7,8-tetrahydropterin <=> 7-Carboxy-7-carbaguanine. 6-Carboxy-5,6,7,8-tetrahydropterin <=> 7-Carboxy-7-carbaguanine + Ammonia (R10002, EC 4.3.99.3). Catalysed by 7-carboxy-7-deazaguanine synthase: I636_06585.
7) 7-Carboxy-7-carbaguanine <=> 7-Cyano-7-carbaguanine. 2 ATP + Ammonia + 7-Carboxy-7-carbaguanine <=> 2 AMP + 2 Diphosphate + 7-Cyano-7-carbaguanine (R09978, EC 6.3.4.20). Catalysed by 7-cyano-7-deazaguanine synthase: I636_06580.
8) 7-Cyano-7-carbaguanine <=> 7-Aminomethyl-7-carbaguanine. 7-Aminomethyl-7-carbaguanine + 2 NADP+ <=> 7-Cyano-7-carbaguanine + 2 NADPH + 2 H+ (R07605, EC 1.7.1.13). Catalysed by 7-cyano-7-deazaguanine reductase: queF (I636_04760).

[Reaction sequence 66]
1) L-Glutamine <=> Carbamoyl phosphate. 2 ATP + L-Glutamine + HCO3- + H2O <=> 2 ADP + Orthophosphate + L-Glutamate + Carbamoyl phosphate (R00575, EC 6.3.5.5). Catalysed by carbamoyl-phosphate synthase large subunit: carB (I636_07620); carbamoyl-phosphate synthase small subunit: I636_07615.
2) Carbamoyl phosphate <=> N-Carbamoyl-L-aspartate. Carbamoyl phosphate + L-Aspartate <=> Orthophosphate + N-Carbamoyl-L-aspartate (R01397, EC 2.1.3.2). Catalysed by aspartate carbamoyltransferase catalytic subunit: I636_02205.
3) N-Carbamoyl-L-aspartate <=> (S)-Dihydroorotate. (S)-Dihydroorotate + H2O <=> N-Carbamoyl-L-aspartate (R01993, EC 3.5.2.3). Catalysed by dihydroorotase: I636_17790.
4) (S)-Dihydroorotate <=> Orotate. (S)-Dihydroorotate + Quinone <=> Orotate + Hydroquinone (R01868, EC 1.3.5.2). Catalysed by dihydroorotate dehydrogenase: I636_10350.
5) Orotate + 5-Phospho-alpha-D-ribose 1-diphosphate <=> Orotidine 5'-phosphate. Orotidine 5'-phosphate + Diphosphate <=> Orotate + 5-Phospho-alpha-D-ribose 1-diphosphate (R01870, EC 2.4.2.10). Catalysed by orotate phosphoribosyltransferase: pyrE (I636_19245).
6) Orotidine 5'-phosphate <=> UMP. Orotidine 5'-phosphate <=> UMP + CO2 (R00965, EC 4.1.1.23). Catalysed by orotidine-5'-phosphate decarboxylase: I636_10665.

[Reaction sequence 67 (genes listed for only part of it)]
1) L-Glutamate <=> N-Acetyl-L-glutamate. Acetyl-CoA + L-Glutamate <=> CoA + N-Acetyl-L-glutamate (R00259, EC 2.3.1.1). Catalysed by amino-acid N-acetyltransferase: I636_02400.
2) N-Acetyl-L-glutamate <=> N-Acetyl-L-glutamate 5-phosphate. ATP + N-Acetyl-L-glutamate <=> ADP + N-Acetyl-L-glutamate 5-phosphate (R02649, EC 2.7.2.8). Catalysed by acetylglutamate kinase: I636_02420.
3) N-Acetyl-L-glutamate 5-phosphate <=> N-Acetyl-L-glutamate 5-semialdehyde. N-Acetyl-L-glutamate 5-semialdehyde + Orthophosphate + NADP+ <=> N-Acetyl-L-glutamate 5-phosphate + NADPH + H+ (R03443, EC 1.2.1.38). Catalysed by N-acetyl-gamma-glutamyl-phosphate reductase: argC (I636_02425).
4) N-Acetyl-L-glutamate 5-semialdehyde <=> N-Acetylornithine. N-Acetylornithine + 2-Oxoglutarate <=> N-Acetyl-L-glutamate 5-semialdehyde + L-Glutamate (R02283, EC 2.6.1.11). Catalysed by acetylornithine/N-succinyldiaminopimelate aminotransferase: argD.
5) N-Acetylornithine + Carbamoyl phosphate <=> N-Acetyl-L-citrulline. Reaction R07245. No gene is listed for this step.
6) N-Acetyl-L-citrulline <=> L-Citrulline. Reaction R09107. No gene is listed for this step.
7) L-Citrulline + L-Aspartate <=> N-(L-Arginino)succinate. Reaction R01954 (I636_02410), as in step 2 of reaction sequence 45.
8) N-(L-Arginino)succinate <=> L-Arginine + Fumarate. Reaction R01086 (I636_02405), as in step 3 of reaction sequence 45.

[Reaction sequence 68]
1) L-Tyrosine <=> 3-(4-Hydroxyphenyl)pyruvate. L-Tyrosine + 2-Oxoglutarate <=> 3-(4-Hydroxyphenyl)pyruvate + L-Glutamate (R00734, EC 2.6.1.1, 2.6.1.9). Catalysed by aspartate aminotransferase: I636_11060; histidinol-phosphate aminotransferase: I636_11445, I636_12680.
2) 3-(4-Hydroxyphenyl)pyruvate <=> Homogentisate. 3-(4-Hydroxyphenyl)pyruvate + Oxygen <=> Homogentisate + CO2 (R02521, EC 1.13.11.27). Catalysed by 4-hydroxyphenylpyruvate dioxygenase: I636_07980.
3) Homogentisate <=> 4-Maleylacetoacetate. Homogentisate + Oxygen <=> 4-Maleylacetoacetate (R02519, EC 1.13.11.5). Catalysed by homogentisate 1,2-dioxygenase: I636_07985.
4) 4-Maleylacetoacetate <=> 4-Fumarylacetoacetate (R03181, EC 5.2.1.2). Catalysed by maleylacetoacetate isomerase: I636_05575.
5) 4-Fumarylacetoacetate <=> Acetoacetate + Fumarate. Acetoacetate + Fumarate <=> 4-Fumarylacetoacetate + H2O (R01364, EC 3.7.1.2). Catalysed by fumarylacetoacetate (FAA) hydrolase: I636_05570.

[Reaction sequence 69]
1) L-Valine <=> 3-Methyl-2-oxobutanoic acid. Reaction R01214 (I636_01995), as in step 5 of reaction sequence 5.

This pathway is Metabolic pathways - Alteromonas mediterranea UM4b.
KEGG pathway amad01100
